bin_9_metaspades (gzampieri/coco_paper): Aromatic Compounds Degradation, B Ketoadipate pathway
Organism: an organism or community that the file does not name
6 reactions and 1 gene.
The model file names no subsystems; reactions are grouped by the subsystem or pathway that their identifiers have in BiGG, VMH, KEGG or MetaCyc, so a group may be only a fragment of its pathway.

1. Dehydroshikimate dehydratase, EC 4.2.1.118
   3-Dehydroshikimate → H2O + 3,4-Dihydroxybenzoate  (cytosol)

2. Protocatechuate 3 4 dioxygenase, EC 1.13.11.3
   O2 + 3,4-Dihydroxybenzoate → 2 H+ + Cis,cis-Butadiene-1,2,4-tricarboxylate  (cytosol)

3. MUCCY kt, EC 5.5.1.2
   H+ + Cis,cis-Butadiene-1,2,4-tricarboxylate → 4-Carboxymuconolactone  (cytosol)

4. 4CMLCL kt, EC 4.1.1.44
   H+ + 4-Carboxymuconolactone → CO2 + 5-Oxo-4,5-dihydrofuran-2-acetate  (cytosol)

5. 3-oxoadipate enol-lactone hydrolase, EC 3.1.1.24
   H2O + 5-Oxo-4,5-dihydrofuran-2-acetate → H+ + 3-Oxoadipate  (cytosol)
   Genes: bin_9_metaspades__20_26

6. 3-oxoadipate CoA-transferase, EC 2.8.3.6
   Succinyl-CoA + 3-Oxoadipate → 3-Oxoadipyl-CoA + Succinate  (cytosol)